Biosynthesis of cofactors - Desertifilum tharense
KEGG pathway dtb01240
Organism: Desertifilum tharense (Prokaryotes > Bacteria > Cyanobacteriota > Desertifilum)
Genes are placed on KEGG's reference pathway by orthology. The organism may not use every step.
Only part of this genome's gene assignments is listed here.
Class: Pathway map

Lipoic acid biosynthesis, plants and bacteria, octanoyl-ACP => dihydrolipoyl-E2/H (module M00881, complete in this genome)
(1) Octanoyl-[acp] => [Lipoyl-carrier protein E2]-N6-octanoyl-L-lysine. Reaction R12427.
(2) [Lipoyl-carrier protein E2]-N6-octanoyl-L-lysine => Enzyme N6-(dihydrolipoyl)lysine. [Lipoyl-carrier protein E2]-N6-octanoyl-L-lysine + [Fe-S] cluster scaffold protein carrying a [4Fe-4S]2+ cluster + 2 S-Adenosyl-L-methionine + 2 Reduced [2Fe-2S] ferredoxin + 8 H+ <=> Enzyme N6-(dihydrolipoyl)lysine + [Fe-S] cluster scaffold protein + 2 Hydrogen sulfide + 4 Fe2+ + 2 L-Methionine + 2 5'-Deoxyadenosine + 2 Oxidized [2Fe-2S] ferredoxin (R12423, EC 2.8.1.8). Catalysed by lipoyl synthase: lipA (BH720_022605).
(3) From the substrate of step 1: Octanoyl-[acp] => [Glycine cleavage system H]-N6-octanoyl-L-lysine. Reaction R12428.
(4) [Glycine cleavage system H]-N6-octanoyl-L-lysine => Dihydrolipoylprotein. [Glycine cleavage system H]-N6-octanoyl-L-lysine + [Fe-S] cluster scaffold protein carrying a [4Fe-4S]2+ cluster + 2 S-Adenosyl-L-methionine + 2 Reduced [2Fe-2S] ferredoxin + 8 H+ <=> Dihydrolipoylprotein + [Fe-S] cluster scaffold protein + 2 Hydrogen sulfide + 4 Fe2+ + 2 L-Methionine + 2 5'-Deoxyadenosine + 2 Oxidized [2Fe-2S] ferredoxin (R12424, EC 2.8.1.8). Catalysed by lipoyl synthase: lipA.

Further reactions
- Cobalt-sirohydrochlorin => Cobalt-factor III. Cobalt-sirohydrochlorin + S-Adenosyl-L-methionine <=> Cobalt-factor III + S-Adenosyl-L-homocysteine (R05808, EC 2.1.1.151). Catalysed by precorrin-2/cobalt-factor-2 C20-methyltransferase: cobI (BH720_004930).
- Cobalt-factor III => Cobalt-precorrin 4. S-Adenosyl-L-methionine + Cobalt-factor III + Reduced acceptor <=> S-Adenosyl-L-homocysteine + Cobalt-precorrin 4 + Acceptor (R11580, EC 2.1.1.272). Catalysed by cobalt-precorrin 5A hydrolase / cobalt-factor III methyltransferase / precorrin-3B C17-methyltransferase: cobJ (BH720_005410).
- Cobalt-precorrin 5A => Cobalt-precorrin 5B. Cobalt-precorrin 5A + H2O <=> Cobalt-precorrin 5B + Acetaldehyde (R07772, EC 3.7.1.12). Catalysed by cobalt-precorrin 5A hydrolase / cobalt-factor III methyltransferase / precorrin-3B C17-methyltransferase: cobJ.
- Cobalt-precorrin 5B => Cobalt-precorrin 6. Cobalt-precorrin 5B + S-Adenosyl-L-methionine <=> Cobalt-precorrin 6 + S-Adenosyl-L-homocysteine (R07773, EC 2.1.1.195). Catalysed by cobalt-precorrin-5B (C1)-methyltransferase: cbiD (BH720_004895).
- Precorrin 2 => Precorrin 3A. S-Adenosyl-L-methionine + Precorrin 2 <=> S-Adenosyl-L-homocysteine + Precorrin 3A + H+ (R03948, EC 2.1.1.130). Catalysed by precorrin-2/cobalt-factor-2 C20-methyltransferase: cobI.
- Precorrin 3B => Precorrin 4. S-Adenosyl-L-methionine + Precorrin 3B <=> S-Adenosyl-L-homocysteine + Precorrin 4 (R05180, EC 2.1.1.131). Catalysed by cobalt-precorrin 5A hydrolase / cobalt-factor III methyltransferase / precorrin-3B C17-methyltransferase: cobJ.
- L-Glutamate => L-Glutamyl-tRNA(Glu). tRNA(Glu) + L-Glutamate + ATP <=> L-Glutamyl-tRNA(Glu) + Diphosphate + AMP (R05578, EC 6.1.1.17). Catalysed by glutamyl-tRNA synthetase: gltX (BH720_024740).
- Protoporphyrinogen IX => Protoporphyrin. Protoporphyrinogen IX + 3 Acceptor <=> Protoporphyrin + 3 Reduced acceptor (R12605, EC 1.3.99.-). Catalysed by protoporphyrinogen IX oxidase: hemJ (BH720_009220).
- Protoporphyrin => Heme. Protoporphyrin + Fe2+ <=> Heme + 2 H+ (R00310, EC 4.98.1.1). Catalysed by protoporphyrin/coproporphyrin ferrochelatase: hemH (BH720_037600).
- Malonyl-[acp] methyl ester => 3-Ketoglutaryl-[acp] methyl ester. Malonyl-[acp] methyl ester + Malonyl-[acyl-carrier protein] <=> 3-Ketoglutaryl-[acp] methyl ester + CO2 + Acyl-carrier protein (R10115, EC 2.3.1.179). Catalysed by 3-oxoacyl-[acyl-carrier-protein] synthase II: fabF (BH720_005840).
- 3-Hydroxyglutaryl-[acp] methyl ester => Enoylglutaryl-[acp] methyl ester. 3-Hydroxyglutaryl-[acp] methyl ester <=> Enoylglutaryl-[acp] methyl ester + H2O (R10117, EC 4.2.1.59). Catalysed by 3-hydroxyacyl-[acyl-carrier-protein] dehydratase: fabZ (BH720_001925).
- Glutaryl-[acp] methyl ester => 3-Ketopimeloyl-[acp] methyl ester. Glutaryl-[acp] methyl ester + Malonyl-[acyl-carrier protein] <=> 3-Ketopimeloyl-[acp] methyl ester + CO2 + Acyl-carrier protein (R10119, EC 2.3.1.179). Catalysed by 3-oxoacyl-[acyl-carrier-protein] synthase II: fabF.
- 3-Hydroxypimeloyl-[acp] methyl ester => Enoylpimeloyl-[acp] methyl ester. 3-Hydroxypimeloyl-[acp] methyl ester <=> Enoylpimeloyl-[acp] methyl ester + H2O (R10121, EC 4.2.1.59). Catalysed by 3-hydroxyacyl-[acyl-carrier-protein] dehydratase: fabZ.
- GTP => 2,5-Diamino-6-(5-phospho-D-ribosylamino)pyrimidin-4(3H)-one. GTP + 4 H2O <=> Formate + 2,5-Diamino-6-(5-phospho-D-ribosylamino)pyrimidin-4(3H)-one + 2 Orthophosphate (R00425, EC 3.5.4.25). Catalysed by 3,4-dihydroxy 2-butanone 4-phosphate synthase / GTP cyclohydrolase II: ribBA (BH720_016940).
- D-Ribulose 5-phosphate => L-3,4-Dihydroxybutan-2-one 4-phosphate. D-Ribulose 5-phosphate <=> L-3,4-Dihydroxybutan-2-one 4-phosphate + Formate (R07281, EC 4.1.99.12). Catalysed by 3,4-dihydroxy 2-butanone 4-phosphate synthase / GTP cyclohydrolase II: ribBA.
- 6,7-Dimethyl-8-(D-ribityl)lumazine => Riboflavin. 2 6,7-Dimethyl-8-(D-ribityl)lumazine <=> Riboflavin + 5-Amino-6-(1-D-ribitylamino)uracil (R00066, EC 2.5.1.9). Catalysed by riboflavin synthase: ribE (BH720_021090).
- Coproporphyrin III => Fe-coproporphyrin III. Fe-coproporphyrin III + 2 H+ <=> Coproporphyrin III + Fe2+ (R11329, EC 4.99.1.9). Catalysed by protoporphyrin/coproporphyrin ferrochelatase: hemH.
- Nicotinate D-ribonucleotide => Deamino-NAD+. ATP + Nicotinate D-ribonucleotide <=> Diphosphate + Deamino-NAD+ (R03005, EC 2.7.7.18). Catalysed by nicotinate-nucleotide adenylyltransferase: murQ (BH720_000835).
- 7,8-Dihydroneopterin => 6-(Hydroxymethyl)-7,8-dihydropterin. 7,8-Dihydroneopterin <=> Glycolaldehyde + 6-(Hydroxymethyl)-7,8-dihydropterin (R03504, EC 4.1.2.25). Catalysed by 7,8-dihydroneopterin aldolase/epimerase/oxygenase: folB (BH720_018035).
- Pantetheine 4'-phosphate => Dephospho-CoA. ATP + Pantetheine 4'-phosphate <=> Diphosphate + Dephospho-CoA (R03035, EC 2.7.7.3). Catalysed by pantetheine-phosphate adenylyltransferase: ccsB (BH720_012380).
- L-Glutamine => Carbamoyl phosphate. 2 ATP + L-Glutamine + HCO3- + H2O <=> 2 ADP + Orthophosphate + L-Glutamate + Carbamoyl phosphate (R00575, EC 6.3.5.5). Catalysed by carbamoyl-phosphate synthase large subunit: carB (BH720_009690).
- N-Carbamoyl-L-aspartate => (S)-Dihydroorotate. (S)-Dihydroorotate + H2O <=> N-Carbamoyl-L-aspartate (R01993, EC 3.5.2.3). Catalysed by dihydroorotase: pyrC (BH720_006380).
- Orotate + 5-Phospho-alpha-D-ribose 1-diphosphate => Orotidine 5'-phosphate. Orotidine 5'-phosphate + Diphosphate <=> Orotate + 5-Phospho-alpha-D-ribose 1-diphosphate (R01870, EC 2.4.2.10). Catalysed by orotate phosphoribosyltransferase: nuoH (BH720_016325).
- Pimeloyl-[acyl-carrier protein] => 8-Amino-7-oxononanoate. Pimeloyl-[acyl-carrier protein] + L-Alanine <=> 8-Amino-7-oxononanoate + Acyl-carrier protein + CO2 (R10124, EC 2.3.1.47). Catalysed by 8-amino-7-oxononanoate synthase: bioF (BH720_024455).
- Pimeloyl-CoA => 8-Amino-7-oxononanoate. Pimeloyl-CoA + L-Alanine <=> 8-Amino-7-oxononanoate + CoA + CO2 (R03210, EC 2.3.1.47). Catalysed by 8-amino-7-oxononanoate synthase: bioF.
- Dephospho-CoA => CoA. ATP + Dephospho-CoA <=> ADP + CoA (R00130, EC 2.7.1.24). Catalysed by dephospho-CoA kinase: coaE (BH720_004960).
- Molybdopterin => Adenylated molybdopterin. ATP + Molybdopterin <=> Diphosphate + Adenylated molybdopterin (R09726, EC 2.7.7.75). Catalysed by molybdopterin adenylyltransferase: BH720_022245.
- N6-(1,2-Dicarboxyethyl)-AMP => AMP. N6-(1,2-Dicarboxyethyl)-AMP <=> Fumarate + AMP (R01083, EC 4.3.2.2). Catalysed by adenylosuccinate lyase: purB (BH720_019440).
- UMP <=> UDP. ATP + UMP <=> ADP + UDP (R00158, EC 2.7.4.22). Catalysed by uridylate kinase: pyrH (BH720_012715).
- Chorismate => 4-Amino-4-deoxychorismate. Chorismate + L-Glutamine <=> 4-Amino-4-deoxychorismate + L-Glutamate (R01716, EC 2.6.1.85). Catalysed by para-aminobenzoate synthetase / 4-amino-4-deoxychorismate lyase: pabB (BH720_008050).
- 4-Amino-4-deoxychorismate => 4-Aminobenzoate. 4-Amino-4-deoxychorismate <=> 4-Aminobenzoate + Pyruvate (R05553, EC 4.1.3.38). Catalysed by para-aminobenzoate synthetase / 4-amino-4-deoxychorismate lyase: pabB.
- gamma-Tocopherol => alpha-Tocopherol. S-Adenosyl-L-methionine + gamma-Tocopherol <=> S-Adenosyl-L-homocysteine + alpha-Tocopherol (R07236, EC 2.1.1.95). Catalysed by tocopherol O-methyltransferase: BH720_033690.
- delta-Tocopherol => beta-Tocopherol. delta-Tocopherol + S-Adenosyl-L-methionine <=> beta-Tocopherol + S-Adenosyl-L-homocysteine (R07504, EC 2.1.1.95). Catalysed by tocopherol O-methyltransferase: BH720_033690.
- GTP => 7,8-Dihydroneopterin 3'-triphosphate. GTP + H2O <=> 7,8-Dihydroneopterin 3'-triphosphate + Formate (R00424, EC 3.5.4.16). Catalysed by GTP cyclohydrolase IA: folE (BH720_014045).
- L-Methionine => S-Adenosyl-L-methionine. Orthophosphate + Diphosphate + S-Adenosyl-L-methionine <=> ATP + L-Methionine + H2O (R00177, EC 2.5.1.6). Catalysed by S-adenosylmethionine synthetase: metK (BH720_004315).
- L-Cysteine => [Enzyme]-S-sulfanylcysteine. [Enzyme]-cysteine + L-Cysteine <=> [Enzyme]-S-sulfanylcysteine + L-Alanine (R07460, EC 2.8.1.7). Catalysed by cysteine desulfurase: nifS (BH720_008850).

Modules complete in this genome
- Adenine ribonucleotide biosynthesis, IMP => ADP,ATP (M00049)
- Lipoic acid biosynthesis, plants and bacteria, octanoyl-ACP => dihydrolipoyl-E2/H (M00881)
